# Fatty acid metabolism - Microbacterium neungamense
KEGG pathway mnf01212
Organism: Microbacterium neungamense (Prokaryotes > Bacteria > Actinomycetota > Microbacterium)
Genes are placed on KEGG's reference pathway by orthology. The organism may not use every step.
Class: Pathway map

[beta-Oxidation (module M00087, partly present)]
1. Palmitoyl-CoA => trans-Hexadec-2-enoyl-CoA. Palmitoyl-CoA + FAD <=> trans-Hexadec-2-enoyl-CoA + FADH2 (R01279, EC 1.3.3.6, 1.3.8.7). Catalysed by acyl-CoA oxidase: JSY13_01115; acyl-CoA dehydrogenase: JSY13_01040.
2. trans-Hexadec-2-enoyl-CoA <=> (S)-3-Hydroxyhexadecanoyl-CoA. (S)-3-Hydroxyhexadecanoyl-CoA <=> trans-Hexadec-2-enoyl-CoA + H2O (R04738, EC 4.2.1.17). Catalysed by enoyl-CoA hydratase: JSY13_11185.
3. (S)-3-Hydroxyhexadecanoyl-CoA <=> 3-Oxopalmitoyl-CoA. Reaction R04737. No gene is listed for this step.
4. 3-Oxopalmitoyl-CoA <=> Tetradecanoyl-CoA + Acetyl-CoA. Tetradecanoyl-CoA + Acetyl-CoA <=> CoA + 3-Oxopalmitoyl-CoA (R03991, EC 2.3.1.16). Catalysed by acetyl-CoA acyltransferase: JSY13_06225, JSY13_11210.
5. Tetradecanoyl-CoA => trans-Tetradec-2-enoyl-CoA. Tetradecanoyl-CoA + FAD <=> trans-Tetradec-2-enoyl-CoA + FADH2 (R03990, EC 1.3.3.6, 1.3.8.7). Catalysed by acyl-CoA oxidase: JSY13_01115; acyl-CoA dehydrogenase: JSY13_01040.
6. trans-Tetradec-2-enoyl-CoA <=> (S)-3-Hydroxytetradecanoyl-CoA. (S)-3-Hydroxytetradecanoyl-CoA <=> trans-Tetradec-2-enoyl-CoA + H2O (R04740, EC 4.2.1.17). Catalysed by enoyl-CoA hydratase: JSY13_11185.
7. (S)-3-Hydroxytetradecanoyl-CoA <=> 3-Oxotetradecanoyl-CoA. Reaction R04739. No gene is listed for this step.
8. 3-Oxotetradecanoyl-CoA <=> Lauroyl-CoA + Acetyl-CoA. Lauroyl-CoA + Acetyl-CoA <=> CoA + 3-Oxotetradecanoyl-CoA (R03858, EC 2.3.1.16). Catalysed by acetyl-CoA acyltransferase: JSY13_06225, JSY13_11210.
9. Lauroyl-CoA => 2-trans-Dodecenoyl-CoA. Lauroyl-CoA + FAD <=> 2-trans-Dodecenoyl-CoA + FADH2 (R03857, EC 1.3.3.6, 1.3.8.7). Catalysed by acyl-CoA oxidase: JSY13_01115; acyl-CoA dehydrogenase: JSY13_01040.
10. 2-trans-Dodecenoyl-CoA <=> (S)-3-Hydroxydodecanoyl-CoA. (S)-3-Hydroxydodecanoyl-CoA <=> 2-trans-Dodecenoyl-CoA + H2O (R04170, EC 4.2.1.17). Catalysed by enoyl-CoA hydratase: JSY13_11185.
11. (S)-3-Hydroxydodecanoyl-CoA <=> 3-Oxododecanoyl-CoA. Reaction R04741. No gene is listed for this step.
12. 3-Oxododecanoyl-CoA <=> Decanoyl-CoA + Acetyl-CoA. Decanoyl-CoA + Acetyl-CoA <=> CoA + 3-Oxododecanoyl-CoA (R04742, EC 2.3.1.16). Catalysed by acetyl-CoA acyltransferase: JSY13_06225, JSY13_11210.
13. Decanoyl-CoA => trans-Dec-2-enoyl-CoA. Decanoyl-CoA + FAD <=> trans-Dec-2-enoyl-CoA + FADH2 (R04754, EC 1.3.3.6, 1.3.8.7). Catalysed by acyl-CoA oxidase: JSY13_01115; acyl-CoA dehydrogenase: JSY13_01040.
14. trans-Dec-2-enoyl-CoA <=> (S)-Hydroxydecanoyl-CoA. (S)-Hydroxydecanoyl-CoA <=> trans-Dec-2-enoyl-CoA + H2O (R04744, EC 4.2.1.17). Catalysed by enoyl-CoA hydratase: JSY13_11185.
15. (S)-Hydroxydecanoyl-CoA <=> 3-Oxodecanoyl-CoA. Reaction R04743. No gene is listed for this step.
16. 3-Oxodecanoyl-CoA <=> Octanoyl-CoA + Acetyl-CoA. Octanoyl-CoA + Acetyl-CoA <=> CoA + 3-Oxodecanoyl-CoA (R03778, EC 2.3.1.16). Catalysed by acetyl-CoA acyltransferase: JSY13_06225, JSY13_11210.
17. Octanoyl-CoA => trans-Oct-2-enoyl-CoA. Octanoyl-CoA + FAD <=> trans-Oct-2-enoyl-CoA + FADH2 (R03777, EC 1.3.3.6, 1.3.8.7). Catalysed by acyl-CoA oxidase: JSY13_01115; acyl-CoA dehydrogenase: JSY13_01040.
18. trans-Oct-2-enoyl-CoA <=> (S)-3-Hydroxyoctanoyl-CoA. (S)-3-Hydroxyoctanoyl-CoA <=> trans-Oct-2-enoyl-CoA + H2O (R04746, EC 4.2.1.17). Catalysed by enoyl-CoA hydratase: JSY13_11185.
19. (S)-3-Hydroxyoctanoyl-CoA <=> 3-Oxooctanoyl-CoA. Reaction R04745. No gene is listed for this step.
20. 3-Oxooctanoyl-CoA <=> Hexanoyl-CoA + Acetyl-CoA. Hexanoyl-CoA + Acetyl-CoA <=> CoA + 3-Oxooctanoyl-CoA (R04747, EC 2.3.1.16). Catalysed by acetyl-CoA acyltransferase: JSY13_06225, JSY13_11210.
21. Hexanoyl-CoA => trans-Hex-2-enoyl-CoA. Hexanoyl-CoA + FAD <=> trans-Hex-2-enoyl-CoA + FADH2 (R04751, EC 1.3.3.6, 1.3.8.7). Catalysed by acyl-CoA oxidase: JSY13_01115; acyl-CoA dehydrogenase: JSY13_01040.
22. trans-Hex-2-enoyl-CoA <=> (S)-Hydroxyhexanoyl-CoA. (S)-Hydroxyhexanoyl-CoA <=> trans-Hex-2-enoyl-CoA + H2O (R04749, EC 4.2.1.17). Catalysed by enoyl-CoA hydratase: JSY13_11185.
23. (S)-Hydroxyhexanoyl-CoA <=> 3-Oxohexanoyl-CoA. Reaction R04748. No gene is listed for this step.
24. 3-Oxohexanoyl-CoA <=> Butanoyl-CoA + Acetyl-CoA. Acetyl-CoA + Butanoyl-CoA <=> CoA + 3-Oxohexanoyl-CoA (R01177, EC 2.3.1.16, 2.3.1.9). Catalysed by acetyl-CoA C-acetyltransferase: JSY13_05140; acetyl-CoA acyltransferase: JSY13_06225, JSY13_11210.
25. Butanoyl-CoA <=> Crotonoyl-CoA. Butanoyl-CoA + FAD <=> FADH2 + Crotonoyl-CoA (R01175, EC 1.3.3.6, 1.3.8.7). Catalysed by acyl-CoA oxidase: JSY13_01115; acyl-CoA dehydrogenase: JSY13_01040.
26. Crotonoyl-CoA <=> (S)-3-Hydroxybutanoyl-CoA. (S)-3-Hydroxybutanoyl-CoA <=> Crotonoyl-CoA + H2O (R03026, EC 4.2.1.17). Catalysed by enoyl-CoA hydratase: JSY13_11185.
27. (S)-3-Hydroxybutanoyl-CoA <=> Acetoacetyl-CoA. Reaction R01975. No gene is listed for this step.
28. Acetoacetyl-CoA <=> Acetyl-CoA. 2 Acetyl-CoA <=> CoA + Acetoacetyl-CoA (R00238, EC 2.3.1.16, 2.3.1.9). Catalysed by acetyl-CoA C-acetyltransferase: JSY13_05140; acetyl-CoA acyltransferase: JSY13_06225, JSY13_11210.

[Fatty acid biosynthesis, initiation (module M00082, partly present)]
1. Acetyl-CoA => Malonyl-CoA. ATP + Acetyl-CoA + HCO3- <=> ADP + Orthophosphate + Malonyl-CoA (R00742, EC 6.4.1.2). Catalysed by acetyl-CoA/propionyl-CoA/long-chain acyl-CoA carboxylase, biotin carboxylase, biotin carboxyl carrier protein: JSY13_00880, JSY13_08685.
2. Malonyl-CoA => Malonyl-[acyl-carrier protein]. Malonyl-CoA + Acyl-carrier protein <=> CoA + Malonyl-[acyl-carrier protein] (R01626, EC 2.3.1.39). Catalysed by [acyl-carrier-protein] S-malonyltransferase: JSY13_06000.
3. From the substrate of step 1: Acetyl-CoA => Acetyl-[acyl-carrier protein]. Reaction R01624. No gene is listed for this step.
4. Acetyl-[acyl-carrier protein] + Malonyl-[acyl-carrier protein] => Acetoacetyl-[acp]. Acetyl-[acyl-carrier protein] + Malonyl-[acyl-carrier protein] <=> Acetoacetyl-[acp] + CO2 + Acyl-carrier protein (R04355, EC 2.3.1.179). Catalysed by 3-oxoacyl-[acyl-carrier-protein] synthase II: JSY13_05985.
- Alternative to steps 3-4: Acetyl-CoA + Malonyl-[acyl-carrier protein] => Acetoacetyl-[acp]. Acetyl-CoA + Malonyl-[acyl-carrier protein] <=> Acetoacetyl-[acp] + CoA + CO2 (R10707, EC 2.3.1.180). Catalysed by 3-oxoacyl-[acyl-carrier-protein] synthase III: JSY13_05995.

[Further reactions]
- Acetoacetyl-[acp] => (3R)-3-Hydroxybutanoyl-[acyl-carrier protein]. (3R)-3-Hydroxybutanoyl-[acyl-carrier protein] + NADP+ <=> Acetoacetyl-[acp] + NADPH + H+ (R04533, EC 1.1.1.100). Catalysed by 3-oxoacyl-[acyl-carrier protein] reductase: fabG (JSY13_06985).
- Butyryl-[acp] + Malonyl-[acyl-carrier protein] => 3-Oxohexanoyl-[acp]. Butyryl-[acp] + Malonyl-[acyl-carrier protein] <=> 3-Oxohexanoyl-[acp] + CO2 + Acyl-carrier protein (R04952, EC 2.3.1.179). Catalysed by 3-oxoacyl-[acyl-carrier-protein] synthase II: JSY13_05985.
- 3-Oxohexanoyl-[acp] => (3R)-3-Hydroxyhexanoyl-[acyl-carrier protein]. (3R)-3-Hydroxyhexanoyl-[acyl-carrier protein] + NADP+ <=> 3-Oxohexanoyl-[acp] + NADPH + H+ (R04953, EC 1.1.1.100). Catalysed by 3-oxoacyl-[acyl-carrier protein] reductase: fabG.
- Hexanoyl-[acp] + Malonyl-[acyl-carrier protein] => 3-Oxooctanoyl-[acp]. Hexanoyl-[acp] + Malonyl-[acyl-carrier protein] <=> 3-Oxooctanoyl-[acp] + CO2 + Acyl-carrier protein (R04957, EC 2.3.1.179). Catalysed by 3-oxoacyl-[acyl-carrier-protein] synthase II: JSY13_05985.
- 3-Oxooctanoyl-[acp] => (3R)-3-Hydroxyoctanoyl-[acyl-carrier protein]. (3R)-3-Hydroxyoctanoyl-[acyl-carrier protein] + NADP+ <=> 3-Oxooctanoyl-[acp] + NADPH + H+ (R04536, EC 1.1.1.100). Catalysed by 3-oxoacyl-[acyl-carrier protein] reductase: fabG.
- Octanoyl-[acp] + Malonyl-[acyl-carrier protein] => 3-Oxodecanoyl-[acp]. Octanoyl-[acp] + Malonyl-[acyl-carrier protein] <=> 3-Oxodecanoyl-[acp] + CO2 + Acyl-carrier protein (R04960, EC 2.3.1.179). Catalysed by 3-oxoacyl-[acyl-carrier-protein] synthase II: JSY13_05985.
- 3-Oxodecanoyl-[acp] => (3R)-3-Hydroxydecanoyl-[acyl-carrier protein]. (3R)-3-Hydroxydecanoyl-[acyl-carrier protein] + NADP+ <=> 3-Oxodecanoyl-[acp] + NADPH (R04534, EC 1.1.1.100). Catalysed by 3-oxoacyl-[acyl-carrier protein] reductase: fabG.
- Decanoyl-[acp] + Malonyl-[acyl-carrier protein] => 3-Oxododecanoyl-[acp]. Decanoyl-[acp] + Malonyl-[acyl-carrier protein] <=> 3-Oxododecanoyl-[acp] + CO2 + Acyl-carrier protein (R04963, EC 2.3.1.179). Catalysed by 3-oxoacyl-[acyl-carrier-protein] synthase II: JSY13_05985.
- 3-Oxododecanoyl-[acp] => (3R)-3-Hydroxydodecanoyl-[acyl-carrier protein]. (3R)-3-Hydroxydodecanoyl-[acyl-carrier protein] + NADP+ <=> 3-Oxododecanoyl-[acp] + NADPH + H+ (R04964, EC 1.1.1.100). Catalysed by 3-oxoacyl-[acyl-carrier protein] reductase: fabG.
- Dodecanoyl-[acyl-carrier protein] + Malonyl-[acyl-carrier protein] => 3-Oxotetradecanoyl-[acp]. Dodecanoyl-[acyl-carrier protein] + Malonyl-[acyl-carrier protein] <=> 3-Oxotetradecanoyl-[acp] + CO2 + Acyl-carrier protein (R04726, EC 2.3.1.179). Catalysed by 3-oxoacyl-[acyl-carrier-protein] synthase II: JSY13_05985.
- 3-Oxotetradecanoyl-[acp] => (3R)-3-Hydroxytetradecanoyl-[acyl-carrier protein]. (3R)-3-Hydroxytetradecanoyl-[acyl-carrier protein] + NADP+ <=> 3-Oxotetradecanoyl-[acp] + NADPH + H+ (R04566, EC 1.1.1.100). Catalysed by 3-oxoacyl-[acyl-carrier protein] reductase: fabG.
- Tetradecanoyl-[acp] + Malonyl-[acyl-carrier protein] => 3-Oxohexadecanoyl-[acp]. Tetradecanoyl-[acp] + Malonyl-[acyl-carrier protein] <=> 3-Oxohexadecanoyl-[acp] + CO2 + Acyl-carrier protein (R04968, EC 2.3.1.179). Catalysed by 3-oxoacyl-[acyl-carrier-protein] synthase II: JSY13_05985.
- 3-Oxohexadecanoyl-[acp] => (3R)-3-Hydroxypalmitoyl-[acyl-carrier protein]. (3R)-3-Hydroxypalmitoyl-[acyl-carrier protein] + NADP+ <=> 3-Oxohexadecanoyl-[acp] + NADPH + H+ (R04543, EC 1.1.1.100). Catalysed by 3-oxoacyl-[acyl-carrier protein] reductase: fabG.
- (6Z,9Z,12Z,15Z,18Z,21Z)-Tetracosahexaenoyl-CoA => (2E,6Z,9Z,12Z,15Z,18Z,21Z)-Tetracosaheptaenoyl-CoA. (6Z,9Z,12Z,15Z,18Z,21Z)-Tetracosahexaenoyl-CoA + Oxygen <=> (2E,6Z,9Z,12Z,15Z,18Z,21Z)-Tetracosaheptaenoyl-CoA + Hydrogen peroxide (R07934, EC 1.3.3.6). Catalysed by acyl-CoA oxidase: JSY13_01115.
- (6Z,9Z,12Z,15Z,18Z)-Tetracosapentaenoyl-CoA => (2E,6Z,9Z,12Z,15Z,18Z)-Tetracosahexaenoyl-CoA. (6Z,9Z,12Z,15Z,18Z)-Tetracosapentaenoyl-CoA + Oxygen <=> (2E,6Z,9Z,12Z,15Z,18Z)-Tetracosahexaenoyl-CoA + Hydrogen peroxide (R07950, EC 1.3.3.6). Catalysed by acyl-CoA oxidase: JSY13_01115.
- Hexadecanoic acid => Palmitoyl-CoA. ATP + Hexadecanoic acid + CoA <=> AMP + Palmitoyl-CoA + Diphosphate (R01280, EC 6.2.1.3). Catalysed by long-chain-fatty-acid---CoA ligase: JSY13_05765, JSY13_07940.
- Hexadecanoyl-[acp] => 3-Oxostearoyl-[acp]. Hexadecanoyl-[acp] + Malonyl-[acyl-carrier protein] <=> 3-Oxostearoyl-[acp] + Acyl-carrier protein + CO2 (R07762, EC 2.3.1.179). Catalysed by 3-oxoacyl-[acyl-carrier-protein] synthase II: JSY13_05985.
- 3-Oxostearoyl-[acp] => (3R)-3-Hydroxyoctadecanoyl-[acyl-carrier protein]. 3-Oxostearoyl-[acp] + NADPH + H+ <=> (3R)-3-Hydroxyoctadecanoyl-[acyl-carrier protein] + NADP+ (R07763, EC 1.1.1.100). Catalysed by 3-oxoacyl-[acyl-carrier protein] reductase: fabG.

[Modules complete in this genome]
- beta-Oxidation, acyl-CoA synthesis (M00086)
